Escherichia_coli_O157:H7_str._Sakai_Metacyc (JunGeng/Microbiota-D3): guanosine deoxyribonucleotides de novo biosynthesis II
Organism: Escherichia coli O157:H7 str. Sakai
3 reactions and 4 genes.

- GDP + Red-Thioredoxin → dGDP + Ox-Thioredoxin + H2O in the system. GDP reductase (EC 1.17.4.1), encoded by nrdB.
- ATP + dGDP → ADP + dGTP in the system. dGDP kinase (EC 2.7.4.6), encoded by adk or ndk.
- GDP + Reduced-NrdH-Proteins → dGDP + Oxidized-NrdH-Proteins + H2O in the system. 2'-deoxyguanosine 5'-diphosphate:oxidized NrdH glutaredoxin-like protein oxidoreductase;GDP reductase (EC 1.17.4.1), encoded by nrdF.